iOpol (iAMB-RWTH-Aachen/Opol-GSMM): NAD Metabolism
Organism: an organism or community that the file does not name
5 reactions and 4 genes.
The model file names no subsystems; reactions are grouped by the subsystem or pathway that their identifiers have in BiGG, VMH, KEGG or MetaCyc, so a group may be only a fragment of its pathway.

- S-Adenosyl-L-methionine + Nicotinamide => S-Adenosyl-L-homocysteine + 1-Methylnicotinamide in the cytosol. Nicotinamide N-methyltransferase (EC 2.1.1.1), encoded by OGAPODRAFT_85369.
- ATP + Nicotinate D-ribonucleoside => ADP + H+ + Nicotinate D-ribonucleotide in the cytosol. Nicotinate D-ribonucleotide synthase (ATP) (EC 2.7.1.-), encoded by OGAPODRAFT_45822.
- Phosphate + Nicotinate D-ribonucleoside <=> H+ + alpha-D-Ribose 1-phosphate + Nicotinate in the cytosol. nucleotide phosphatase (EC 2.4.2.1), encoded by OGAPODRAFT_76560.
- H+ + ATP + Nicotinamide D-ribonucleotide => NAD+ + Diphosphate in the mitochondrion. nicotinamide-nucleotide adenylyltransferase, mitochondrial (EC 2.7.7.1), encoded by OGAPODRAFT_97583.
- H+ + ATP + Nicotinate D-ribonucleotide => Diphosphate + Deamino-NAD+ in the mitochondrion. nicotinate-nucleotide adenylyltransferase, mitochondrial (EC 2.7.7.1), encoded by OGAPODRAFT_97583.